Cardiolipin Biosynthesis CL(i-13:0/a-17:0/i-13:0/a-25:0) (SMP0056041, PW056959)

Organism: Homo sapiens
Category: Metabolite Pathway / Disease

Reactions and transport:
1. NADH + Dihydroxyacetone phosphate + Hydrogen Ion => NAD + Glycerol 3-phosphate; catalysed by Glycerol-3-phosphate dehydrogenase [NAD(+)], cytoplasmic (GPD1)
2. Isotridecanoyl-CoA + Glycerol 3-phosphate => Coenzyme A + LPA(i-13:0/0:0); catalysed by Glycerol-3-phosphate acyltransferase 1, mitochondrial (GPAM)
3. Anteisoheptadecanoyl-CoA + LPA(i-13:0/0:0) => Coenzyme A + PA(i-13:0/a-17:0); catalysed by 1-acyl-sn-glycerol-3-phosphate acyltransferase epsilon (AGPAT5)
4. Cytidine triphosphate + PA(i-13:0/a-17:0) => CDP-DG(i-13:0/a-17:0) + Pyrophosphate; catalysed by Phosphatidate cytidylyltransferase 2 (CDS2); EC 2.7.7.41
5. CDP-DG(i-13:0/a-17:0) + Glycerol 3-phosphate => Cytidine monophosphate + PGP(i-13:0/a-17:0); catalysed by CDP-diacylglycerol--glycerol-3-phosphate 3-phosphatidyltransferase, mitochondrial (PGS1); EC 2.7.8.5
6. Water + PGP(i-13:0/a-17:0) => PG(i-13:0/a-17:0) + Phosphate; catalysed by Phosphatidylglycerophosphatase and protein-tyrosine phosphatase 1 (PTPMT1)
7. CDP-DG(i-13:0/a-25:0) + PG(i-13:0/a-17:0) => Cytidine monophosphate + CL(i-13:0/a-17:0/i-13:0/a-25:0); catalysed by Cardiolipin synthase (CRLS1)

Linked pathways:
Glycolysis via Dihydroxyacetone phosphate

Proteins:
Phosphatidate cytidylyltransferase 2 (CDS2, O95674); Cardiolipin synthase (CRLS1, Q9UJA2); CDP-diacylglycerol--glycerol-3-phosphate 3-phosphatidyltransferase, mitochondrial (PGS1, Q32NB8); Glycerol-3-phosphate acyltransferase 1, mitochondrial (GPAM, Q9HCL2); Glycerol-3-phosphate dehydrogenase [NAD(+)], cytoplasmic (GPD1, P21695); Phosphatidylglycerophosphatase and protein-tyrosine phosphatase 1 (PTPMT1, Q8WUK0); 1-acyl-sn-glycerol-3-phosphate acyltransferase epsilon (AGPAT5, Q9NUQ2)

Metabolites:
Anteisoheptadecanoyl-CoA; CDP-DG(i-13:0/a-17:0); CDP-DG(i-13:0/a-25:0); CL(i-13:0/a-17:0/i-13:0/a-25:0); Coenzyme A; Cytidine monophosphate; Cytidine triphosphate; Dihydroxyacetone phosphate; Glycerol 3-phosphate; Hydrogen Ion; Isotridecanoyl-CoA; LPA(i-13:0/0:0); NAD; NADH; PA(i-13:0/a-17:0); PG(i-13:0/a-17:0); PGP(i-13:0/a-17:0); Phosphate; Pyrophosphate; Water

Description:
Cardiolipin (CL) is an important component of the inner mitochondrial membrane where it constitutes about 20% of the total lipid composition. It is essential for the optimal function of numerous enzymes that are involved in mitochondrial energy metabolism. (Wikipedia) Cardiolipin biosynthesis occurs mainly in the mitochondria, but there also exists an alternative synthesis route for CDP-diacylglycerol that takes place in the endoplasmic reticulum. This second route may supplement this pathway. All membrane-localized enzymes are coloured dark green in the image. First, dihydroxyacetone phosphate (or glycerone phosphate) from glycolysis is used by the cytosolic enzyme glycerol-3-phosphate dehydrogenase [NAD(+)] to synthesize sn-glycerol 3-phosphate. Second, the mitochondrial outer membrane enzyme glycerol-3-phosphate acyltransferase esterifies an acyl-group to the sn-1 position of sn-glycerol 3-phosphate to form 1-acyl-sn-glycerol 3-phosphate (lysophosphatidic acid or LPA). Third, the enzyme 1-acyl-sn-glycerol-3-phosphate acyltransferase converts LPA into phosphatidic acid (PA or 1,2-diacyl-sn-glycerol 3-phosphate) by esterifying an acyl-group to the sn-2 position of the glycerol backbone. PA is then transferred to the inner mitochondrial membrane to continue cardiolipin synthesis. Fourth, magnesium-dependent phosphatidate cytidylyltransferase catalyzes the conversion of PA into CDP-diacylglycerol. Fifth, CDP-diacylglycerol--glycerol-3-phosphate 3-phosphatidyltransferase synthesizes phosphatidylglycerophosphate (PGP). Sixth, phosphatidylglycerophosphatase and protein-tyrosine phosphatase dephosphorylates PGP to form phosphatidylglycerol (PG). Last, cardiolipin synthase catalyzes the synthesis of cardiolipin by transferring a phosphatidyl group from a second CDP-diacylglycerol to PG. It requires a divalent metal cation cofactor. Newly synthesized cardiolipins undergo remodeling, a process carried out by the enzyme tafazzin. A mutated tafazzin gene disrupts this post-synthetic remodeling and causes Barth syndrome (BTHS), an X-linked human disease (PMID: 16973164). BTHS patients seem to lack acyl specificity and consequently, many potential cardiolipin species can exist (PMID: 16226238).

References:
PMID 16678169, PMID 21173190, PMID 22409430, PMID 18238778, PMID 16460752, PMID 24549054, PMID 7772607, PMID 14702039, PMID 17974005